RECON1_biomass (MarindeMasLab/22123-computational-precision-medicine-course): Urea cycle/amino group metabolism
Organism: Homo sapiens
19 reactions and 15 genes.
The model file names no subsystems; reactions are grouped by the subsystem or pathway that their identifiers have in BiGG, VMH, KEGG or MetaCyc, so a group may be only a fragment of its pathway.

- N-Acetyl-L-glutamyl 5-phosphate + H+ + NADPH → N-Acetyl-L-glutamate 5-semialdehyde + NADP+ + Phosphate in the mitochondria. N acetyl g glutamyl phosphate reductase  irreversible  mitochondrial (EC 1.2.1.38), encoded by ALDH18A1.
- L-Arginine + H2O → Ornithine + Urea in the mitochondria. Arginase (m) (EC 3.5.3.1), encoded by ARG2.
- Carbamoyl phosphate + Ornithine → L-Citrulline + H+ + Phosphate in the mitochondria. Ornithine carbamoyltransferase, irreversible (EC 2.1.3.3), encoded by OTC.
- 2-Oxoglutarate + Ornithine ⇌ L-Glutamate 5-semialdehyde + L-Glutamate in the mitochondria. L-Ornithine:2-oxo-acid aminotransferase (EC 2.6.1.13), encoded by OAT.
- Acetyl-CoA + L-Glutamate → N-Acetyl-L-glutamate + CoA + H+ in the mitochondria. N acteylglutamate synthase  mitochondrial (EC 2.3.1.1), encoded by NAGS.
- ATP + L-Glutamate → ADP + L-Glutamate 5-phosphate in the mitochondria. Glutamate 5-kinase (m) (EC 2.7.2.11), encoded by ALDH18A1.
- L-Glutamate 5-phosphate + H+ + NADPH → L-Glutamate 5-semialdehyde + NADP+ + Phosphate in the mitochondria. Glutamate-5-semialdehyde dehydrogenase, mitochondria (EC 1.2.1.41), encoded by ALDH18A1.
- Urea [cytosol] ⇌ Urea [mitochondria]. Urea transport via diffusion, encoded by AQP9.
- L-Arginine + H2O → Ornithine + Urea in the cytosol. Arginase (EC 3.5.3.1), encoded by ARG1.
- L-Arginine + Glycine ⇌ Guanidinoacetate + Ornithine in the cytosol. Glycine amidinotransferase (c) (EC 2.1.4.1), encoded by GATM.
- S-Adenosyl-L-methionine + Guanidinoacetate ⇌ S-Adenosyl-L-homocysteine + Creatine cytosol + H+ in the cytosol. Guanidinoacetate N-methyltransferase (c) (EC 2.1.1.2), encoded by GAMT or GAMT.
- ATP + Creatine cytosol ⇌ ADP + Phosphocreatine in the cytosol. ATP Creatine kinase (c) (EC 2.7.3.2), encoded by CKB or CKM or (CKB and CKM).
- Phosphocreatine → Creatinine + H+ + Phosphate in the cytosol. Creatinine synthase, no gene assigned.
- Creatine cytosol [cytosol] → Creatine cytosol [mitochondria]. Creatine transport to/from mitochondria via diffusion, no gene assigned.
- ATP + Creatine cytosol ⇌ ADP + Phosphocreatine in the mitochondria. ATP Creatine kinase (EC 2.7.3.2), encoded by CKMT1B or CKMT2.
- Phosphocreatine [mitochondria] → Phosphocreatine [cytosol]. Phosphocreatine transport to/from mitochondria via diffusion, no gene assigned.
- CO2 + H2O ⇌ H+ + Bicarbonate in the mitochondria. HCO3 equilibration reaction (EC 4.2.1.1), no gene assigned.
- FAD + Sarcosine + 5,6,7,8-Tetrahydrofolate → FADH2 + Glycine + 5,10-Methylenetetrahydrofolate in the mitochondria. Sarcosine dehydrogenase (m), encoded by SARDH.
- S-Adenosylmethioninamine + Spermidine → 5-Methylthioadenosine + H+ + Spermine in the cytosol. Spermine synthase (EC 2.5.1.22, 2.5.1.16), encoded by SMS.

Genes: NAGS, ALDH18A1, ARG2, CKMT1B, CKMT2, CKB, CKM, ARG1, GATM, GAMT, OTC, OAT, SARDH, SMS, AQP9